PlantCoreMetabolism v1.3.0 (Toepfer-Lab/cobramod): methioninebiosynthesisII
Organism: an organism or community that the file does not name
3 reactions.

- HOMO-SER + 0.9 ATP + 0.1 aATP -> 0.2 aADP + O-PHOSPHO-L-HOMOSERINE + 0.9 H+ + 0.8 ADP in the plastid. HOMOSERKIN-RXN:Homoserine kinase (EC 2.7.1.39), no gene assigned.
- L-Cysteine + O-PHOSPHO-L-HOMOSERINE -> L-CYSTATHIONINE + Pi in the plastid. CYSPH-RXN:NIL (EC 2.5.1.-), no gene assigned.
- L-CYSTATHIONINE + H2O -> NH3 + HOMO-CYS + Pyruvate in the plastid. CYSTATHIONINE-BETA-LYASE-RXN:Cystathionine β-lyase (EC 4.4.1.8), no gene assigned.